One subsystem of miBC2022_Adlercreutzia_aquisgranensis_DSM108611-draft (thh32/MiMiC2), a genome-scale metabolic model of an organism or community that the file does not name: 5 reactions and 1 gene.

1. UTP:alpha-D-glucose-1-phosphate uridylyltransferase, EC 2.7.7.64, 2.7.7.9
   UTP + Glucose-1-phosphate ⇌ PPi + UDP-glucose  (cytosol)
   Genes: NODE_9_length_137209_cov_376.692982_126607_127380

2. D-glucose-6-phosphate aldose-ketose-isomerase, EC 5.3.1.9
   D-glucose-6-phosphate ⇌ D-fructose-6-phosphate  (cytosol)

3. beta-D-Glucose 6-phosphate ketol-isomerase, EC 5.3.1.9
   beta-D-Glucose 6-phosphate ⇌ D-fructose-6-phosphate  (cytosol)

4. alpha-D-Glucose 6-phosphate ketol-isomerase, EC 5.3.1.9
   D-glucose-6-phosphate ⇌ beta-D-Glucose 6-phosphate  (cytosol)

5. alpha-D-Glucose 6-phosphate ketol-isomerase, EC 5.3.1.9
   6-O-phosphonato-alpha-D-glucopyranose ⇌ 6-O-phosphonato-beta-D-fructofuranose  (cytosol)

Subsystem: sucrose degradation II (sucrose synthase)